De Novo Triacylglycerol Biosynthesis TG(22:0/i-15:0/i-15:0) (SMP0110021, PW111064)

Organism: Bos taurus
Category: Metabolite Pathway / Metabolic
Propagated by homology from SMP0036586

Reactions:
1. NADH + Dihydroxyacetone phosphate + Hydrogen Ion => NAD + Glycerol 3-phosphate; enzyme: Glycerol-3-phosphate dehydrogenase [NAD(+)], cytoplasmic (GPD1)
2. Docosanoyl-CoA + Glycerol 3-phosphate => Coenzyme A + LPA(22:0/0:0); enzyme: Dihydroxyacetone phosphate acyltransferase (GNPAT)
3. Transport: LPA(22:0/0:0) [Mitochondrial Outer Membrane] => LPA(22:0/0:0) [Endoplasmic Reticulum Membrane]
4. Isopentadecanoyl-CoA + LPA(22:0/0:0) => Coenzyme A + PA(22:0/i-15:0); enzyme: 1-acyl-sn-glycerol-3-phosphate acyltransferase alpha (AGPAT1)
5. PA(22:0/i-15:0) + Water => DG(22:0/i-15:0/0:0) + Phosphate; enzyme: Lipin 1 (LPIN1)
6. Isopentadecanoyl-CoA + DG(22:0/i-15:0/0:0) => Coenzyme A + TG(22:0/i-15:0/i-15:0); enzyme: Diacylglycerol O-acyltransferase 1 (DGAT1)

Linked pathways:
Glycolysis via Dihydroxyacetone phosphate

Proteins:
Glycerol-3-phosphate dehydrogenase [NAD(+)], cytoplasmic (GPD1, Q5EA88); Dihydroxyacetone phosphate acyltransferase (GNPAT, A4IF87); Lipin 1 (LPIN1, E1BPE8); Diacylglycerol O-acyltransferase 1 (DGAT1, Q8MK44); 1-acyl-sn-glycerol-3-phosphate acyltransferase alpha (AGPAT1, Q95JH2)

Metabolites:
Coenzyme A; DG(22:0/i-15:0/0:0); Dihydroxyacetone phosphate; Docosanoyl-CoA; Glycerol 3-phosphate; Hydrogen Ion; Isopentadecanoyl-CoA; LPA(22:0/0:0); NAD; NADH; PA(22:0/i-15:0); Phosphate; TG(22:0/i-15:0/i-15:0); Water

Description:
A triglyceride (TG, triacylglycerol, TAG, or triacylglyceride) is an ester derived from glycerol and three fatty acids. Triglycerides are the main constituents of body fat in humans and other animals, as well as vegetable fat. They are also present in the blood to enable the bidirectional transference of adipose fat and blood glucose from the liver, and are a major component of human skin oils (Wikipedia). De novo biosynthesis of triglycerides is also known as the phosphatidic acid pathway, and it is mainly associated with the liver and adipose tissue. All membrane-localized enzymes are coloured dark green in the image. First, dihydroxyacetone phosphate (or glycerone phosphate) from glycolysis is used by the cytosolic enzyme glycerol-3-phosphate dehydrogenase [NAD(+)] to synthesize sn-glycerol 3-phosphate. Second, the mitochondrial outer membrane enzyme glycerol-3-phosphate acyltransferase esterifies an acyl-group to the sn-1 position of sn-glycerol 3-phosphate to form 1-acyl-sn-glycerol 3-phosphate (lysophosphatidic acid or LPA). The next three steps are localized to the endoplasmic reticulum membrane. The enzyme 1-acyl-sn-glycerol-3-phosphate acyltransferase converts LPA into phosphatidic acid (1,2-diacyl-sn-glycerol 3-phosphate) by esterifying an acyl-group to the sn-2 position of the glycerol backbone. Next, magnesium-dependent phosphatidate phosphatase catalyzes the conversion of phosphatidic acid into diacylglycerol. Last, the enzyme diacylglycerol O-acyltransferase synthesizes triacylglycerol from diacylglycerol and a fatty acyl-CoA.

References:
PMID 8944226, PMID 16305752, PMID 11860120, PMID 19393038, PMID 11827942, PMID 12077321